Generated by homology with MetaCyc database (JunGeng/Microbiota-D3): (5Z)-dodecenoate biosynthesis II
Organism: Acidaminococcus fermentans DSM 20731
4 reactions and 3 genes.

- Decanoyl-ACP + oxygen → hydrogen peroxide + O-(S-2E-decenoylpantetheine-4'-phosphoryl)-L-serine residue in the system. decanoate oxidase (EC 1.3.3.6), encoded by ACFER_RS07070 [WP_012938735.1].
- O-(S-2E-decenoylpantetheine-4'-phosphoryl)-L-serine residue ⇌ Cis-delta-3-decenoyl-ACPs in the system. trans-2-decenoyl-ACP isomerase;(2E)-dec-2-enoyl-[acp] isomerase;trans-2-decenoyl-[acyl-carrier-protein] isomerase;trans-2-decenoyl-[acyl-carrier protein] isomerase (EC 5.3.3.14), encoded by ACFER_RS07070 [WP_012938735.1].
- Cis-delta-3-decenoyl-ACPs + Malonyl-acyl-carrierprotein- + H+ → Acyl carrier protein + CO2 + O-[S-3-oxo-(5Z-dodecenoylpantetheine)-4'-phosphoryl]-L-serine residue in the system. (5Z)-3-oxo-dodec-5-enoyl-[acp] synthase;beta-keto-cis-Delta5-dodecenoyl-[acp] synthase (EC 2.3.1.179, 2.3.1.41), encoded by fabF [WP_012938734.1]. PMID 11566998.
- NADPH + H+ + O-[S-3-oxo-(5Z-dodecenoylpantetheine)-4'-phosphoryl]-L-serine residue → NADP+ + O-[S-(3R)-hydroxy-(5Z)-dodecenoylpantetheine-4'-phosphoryl]-L-serine residue in the system. 3-oxo-cis-Delta5-dodecenoyl-[acp] reductase (EC 1.1.1.100), encoded by fabG [WP_012938737.1].

Genes: ACFER_RS07070, fabF, fabG